One subsystem of Path2Models BMID000000142845, a genome-scale metabolic model of Marinobacter adhaerens (strain HP15): 23 reactions and 19 genes.
The model assigns no subsystems; reactions are grouped by the KEGG pathway of their KEGG reaction, so a group may be only a fragment of its pathway. Arrows are two-way because the pipeline did not curate directions.

1. protoheme IX farnesyltransferase, EC 2.5.1.-
   H2O + heme b + Farnesyl diphosphate <-> diphosphate(3-) + ferroheme o  (intracellular)
   Genes: HP15_3780

2. R07412
   ferroheme o <-> heme a  (intracellular)
   Genes: HP15_3778

3. L-glutamate:tRNA(Glu) ligase (AMP-forming), EC 6.1.1.17, 6.1.1.24
   ATP + L-glutamate + tRNA(Glu) <-> diphosphate(3-) + AMP + L-glutamyl-tRNA(Glu)  (intracellular)
   Genes: HP15_2236

4. L-glutamate-semialdehyde: NADP+ oxidoreductase(L-glutamyl-tRNA(Glu)-forming), EC 1.2.1.70
   H(+) + NADPH + L-glutamyl-tRNA(Glu) <-> (S)-4-amino-5-oxopentanoic acid zwitterion + NADP(+) + tRNA(Glu)  (intracellular)
   Genes: HP15_711

5. (S)-4-Amino-5-oxopentanoate 4,5-aminomutase, EC 5.4.3.8
   5-aminolevulinate <-> (S)-4-amino-5-oxopentanoic acid zwitterion  (intracellular)
   Genes: HP15_347

6. protoheme ferro-lyase (protoporphyrin-forming), EC 4.99.1.1
   2 H(+) + heme b <-> Fe(2+) + Protoporphyrin  (intracellular)
   Genes: HP15_1782

7. S-Adenosyl-L-methionine:uroporphyrin-III C-methyltransferase, EC 4.99.1.4
   H(+) + 2 H(+) + siroheme <-> Fe(2+) + sirohydrochlorin  (intracellular)
   Genes: HP15_1815

8. S-Adenosyl-L-methionine:uroporphyrin-III C-methyltransferase, EC 1.3.1.76, 2.1.1.107
   H(+) + NADH(2-) + sirohydrochlorin <-> NAD(+) + dihydrosirohydrochlorin  (intracellular)
   Genes: HP15_1815

9. S-adenosyl-L-methionine:uroporphyrin-III C-methyltransferase, EC 2.1.1.107
   H(+) + 2 S-adenosyl-L-homocysteine + dihydrosirohydrochlorin <-> 2 S-adenosyl-L-methionine + uroporphyrinogen III(8-)  (intracellular)
   Genes: HP15_1815 or HP15_238

10. coproporphyrinogen-III:S-adenosyl-L-methionine oxidoreductase(decarboxylating), EC 1.3.99.22
   2 CO(2) + 2 5'-deoxyadenosine + protoporphyrinogen(2-) + 2 L-methionine zwitterion <-> 2 S-adenosyl-L-methionine + coproporphyrinogen III(4-)  (intracellular)
   Genes: HP15_280 or HP15_2953 or HP15_3749

11. Coproporphyrinogen:oxygen oxidoreductase(decarboxylating), EC 1.3.3.3
   2 H(+) + dioxygen + coproporphyrinogen III(4-) <-> 2 CO(2) + 2 H2O + protoporphyrinogen(2-)  (intracellular)
   Genes: HP15_3749 or HP15_280 or HP15_2953

12. Uroporphyrinogen-III carboxy-lyase, EC 4.1.1.37
   4 H(+) + uroporphyrinogen III(8-) <-> 4 CO(2) + coproporphyrinogen III(4-)  (intracellular)
   Genes: HP15_484

13. Uroporphyrinogen I carboxy-lyase, EC 4.1.1.37
   4 H(+) + uroporphyrinogen I <-> 4 CO(2) + coproporphyrinogen I  (intracellular)
   Genes: HP15_484

14. Hydroxymethylbilane hydro-lyase(cyclizing), EC 4.2.1.75
   H2O + uroporphyrinogen III(8-) <-> preuroporphyrinogen(8-)  (intracellular)
   Genes: HP15_239

15. porphobilinogen:(4-[2-carboxyethyl]-3-[carboxymethyl]pyrrol-2-yl)methyltransferase (hydrolysing), EC 2.5.1.61, 4.2.1.24, 4.3.1.8
   H2O + 4 porphobilinogen(1-) <-> 4 NH4(+) + preuroporphyrinogen(8-)  (intracellular)
   Genes: HP15_240

16. sirohydrochlorin cobalt-lyase, EC 4.99.1.3
   H(+) + cobalt-sirohydrochlorin <-> Co(2+) + sirohydrochlorin  (intracellular)
   Genes: HP15_1504

17. hydrogenobyrinic-acid-a,c-diamide:cobalt cobalt-ligase (ADP-forming), EC 6.6.1.2
   H2O + ATP + Co(2+) + hydrogenobyrinate a,c-diamide <-> 3 H(+) + ADP + phosphate + cob(II)yrinic acid a,c diamide(4-)  (intracellular)
   Genes: HP15_132

18. 5-aminolevulinate hydro-lyase (adding 5-aminolevulinate and cyclizing; porphobilinogen-forming), EC 4.2.1.24
   H(+) + 2 H2O + porphobilinogen(1-) <-> 2 5-aminolevulinate  (intracellular)
   Genes: HP15_3335

19. ATP:cob(I)yrinic acid-a,c-diamide Cobeta-adenosyltransferase, EC 2.5.1.17
   H(+) + ATP + Cob(I)yrinate a,c diamide <-> adenosylcob(III)yrinate a,c-diamide + triphosphate(4-)  (intracellular)
   Genes: HP15_1311

20. ATP:cobinamide Cobeta-adenosyltransferase, EC 2.5.1.17
   H(+) + cob(I)inamide + ATP <-> triphosphate(4-) + adenosylcobinamide  (intracellular)
   Genes: HP15_1311

21. adenosylcobyric acid:(R)-1-aminopropan-2-ol ligase (ADP-forming), EC 6.3.1.10
   H(+) + adenosylcobinamide + ADP + phosphate <-> (2R)-2-hydroxypropylammonium + ATP + adenosylcobyrate  (intracellular)
   Genes: HP15_1309

22. adenosylcobyric acid:(R)-1-aminopropan-2-yl phosphate ligase, EC 6.3.1.10
   H(+) + ADP + adenosylcobinamide phosphate(1-) + phosphate <-> (R)-1-ammoniopropan-2-yl phosphate(1-) + ATP + adenosylcobyrate  (intracellular)
   Genes: HP15_1309

23. adenosylcobinamide amidohydrolase, EC 3.5.1.90
   H2O + adenosylcobinamide <-> (2R)-2-hydroxypropylammonium + adenosylcobyrate  (intracellular)
   Genes: HP15_1309

Genes: HP15_280, HP15_2953, HP15_3749, HP15_3780, HP15_1782, HP15_484, HP15_239, HP15_1815, HP15_238, HP15_240, HP15_3335, HP15_347, HP15_711, HP15_2236, HP15_1504, HP15_132, HP15_1311, HP15_3778, HP15_1309

Subsystem: Porphyrin and chlorophyll metabolism